A KEGG organism pathway
Organism: Paenarthrobacter sp. R1 (Prokaryotes > Bacteria > Actinomycetota > Paenarthrobacter)
Genes are placed on KEGG's reference pathway by orthology. The organism may not use every step.
Only part of this genome's gene assignments is listed here.

[Genes]
ligA (QN084_18455): (GenBank) NAD-dependent DNA ligase LigA [K01972; EC 6.5.1.2]
dnaE (QN084_19785): (GenBank) DNA polymerase III subunit alpha [K02337; EC 2.7.7.7]
dnaN (QN084_10815): (GenBank) DNA polymerase III subunit beta [K02338; EC 2.7.7.7]
holA (QN084_22650): (GenBank) DNA polymerase III subunit delta [K02340; EC 2.7.7.7]
QN084_15925: DNA polymerase III subunit delta' [K02341; EC 2.7.7.7]
QN084_02675: exonuclease domain-containing protein [K02342; EC 2.7.7.7]
QN084_03595: 3'-5' exonuclease [K02342; EC 2.7.7.7]
QN084_15495: exonuclease domain-containing protein [K02342; EC 2.7.7.7]
QN084_14575: DNA polymerase III subunit gamma and tau [K02343; EC 2.7.7.7]
QN084_01295: hypothetical protein [K03555]
xseA (QN084_04000): (GenBank) exodeoxyribonuclease VII large subunit [K03601; EC 3.1.11.6]
QN084_04005: exodeoxyribonuclease VII small subunit [K03602; EC 3.1.11.6]
QN084_03565: ATP-dependent DNA helicase UvrD2 [K03657; EC 5.6.2.4]
QN084_03580: ATP-dependent DNA helicase [K03657; EC 5.6.2.4]
pcrA (QN084_16765): (GenBank) DNA helicase PcrA [K03657; EC 5.6.2.4]

The pathway described above: Mismatch repair - Paenarthrobacter sp. R1
KEGG pathway phrz03430
Class: Genetic Information Processing > Replication and repair
